# De Novo Triacylglycerol Biosynthesis TG(18:2(9Z,12Z)/16:1(9Z)/20:2(11Z,14Z)) (SMP0033229, PW034131)

Organism: Homo sapiens
Category: Metabolite Pathway / Metabolic

## Description
A triglyceride (TG, triacylglycerol, TAG, or triacylglyceride) is an ester derived from glycerol and three fatty acids. Triglycerides are the main constituents of body fat in humans and other animals, as well as vegetable fat. They are also present in the blood to enable the bidirectional transference of adipose fat and blood glucose from the liver, and are a major component of human skin oils. (Wikipedia) De novo biosynthesis of triglycerides is also known as the phosphatidic acid pathway, and it is mainly associated with the liver and adipose tissue. All membrane-localized enzymes are coloured dark green in the image. First, dihydroxyacetone phosphate (or glycerone phosphate) from glycolysis is used by the cytosolic enzyme glycerol-3-phosphate dehydrogenase [NAD(+)] to synthesize sn-glycerol 3-phosphate. Second, the mitochondrial outer membrane enzyme glycerol-3-phosphate acyltransferase esterifies an acyl-group to the sn-1 position of sn-glycerol 3-phosphate to form 1-acyl-sn-glycerol 3-phosphate (lysophosphatidic acid or LPA). The next three steps are localized to the endoplasmic reticulum membrane. The enzyme 1-acyl-sn-glycerol-3-phosphate acyltransferase converts LPA into phosphatidic acid (1,2-diacyl-sn-glycerol 3-phosphate) by esterifying an acyl-group to the sn-2 position of the glycerol backbone. Next, magnesium-dependent phosphatidate phosphatase catalyzes the conversion of phosphatidic acid into diacylglycerol. Last, the enzyme diacylglycerol O-acyltransferase synthesizes triacylglycerol from diacylglycerol and a fatty acyl-CoA.

## Proteins
Glycerol-3-phosphate acyltransferase 1, mitochondrial (GPAM, Q9HCL2); Glycerol-3-phosphate dehydrogenase [NAD(+)], cytoplasmic (GPD1, P21695); 1-acyl-sn-glycerol-3-phosphate acyltransferase alpha (AGPAT1, Q99943); Diacylglycerol O-acyltransferase 1 (DGAT1, O75907); Phosphatidate phosphatase LPIN1 (LPIN1, Q14693)

## Metabolites
Coenzyme A; DG(18:2(9Z,12Z)/16:1(9Z)/0:0); Dihydroxyacetone phosphate; Eicosadienoyl-CoA; Glycerol 3-phosphate; Hydrogen Ion; LPA(18:2(9Z,12Z)/0:0); Linoleoyl-CoA; NAD; NADH; PA(18:2(9Z,12Z)/16:1(9Z)); Palmitoleyl-CoA; Phosphate; TG(18:2(9Z,12Z)/16:1(9Z)/20:2(11Z,14Z)); Water

## Reactions and transport
1. NADH + Dihydroxyacetone phosphate + Hydrogen Ion => NAD + Glycerol 3-phosphate; enzyme: Glycerol-3-phosphate dehydrogenase [NAD(+)], cytoplasmic (GPD1)
2. Linoleoyl-CoA + Glycerol 3-phosphate => Coenzyme A + LPA(18:2(9Z,12Z)/0:0); enzyme: Glycerol-3-phosphate acyltransferase 1, mitochondrial (GPAM)
3. LPA(18:2(9Z,12Z)/0:0) + Palmitoleyl-CoA => Coenzyme A + PA(18:2(9Z,12Z)/16:1(9Z)); enzyme: 1-acyl-sn-glycerol-3-phosphate acyltransferase alpha (AGPAT1)
4. Water + PA(18:2(9Z,12Z)/16:1(9Z)) => DG(18:2(9Z,12Z)/16:1(9Z)/0:0) + Phosphate; enzyme: Phosphatidate phosphatase LPIN1 (LPIN1)
5. DG(18:2(9Z,12Z)/16:1(9Z)/0:0) + Eicosadienoyl-CoA => Coenzyme A + TG(18:2(9Z,12Z)/16:1(9Z)/20:2(11Z,14Z)); enzyme: Diacylglycerol O-acyltransferase 1 (DGAT1)

## Linked pathways
Glycolysis via Dihydroxyacetone phosphate

## References
PMID 18238778, PMID 21873652, PMID 16214399, PMID 8944226, PMID 24549054, PMID 7772607, PMID 14702039, PMID 17974005